# Nitrogen cycle - Bacteroides cellulosilyticus
KEGG pathway bcel01310
Organism: Bacteroides cellulosilyticus (Prokaryotes > Bacteria > Bacteroidota > Bacteroides)
Derived from the reference map by orthology, which does not show that the pathway is active here.
Class: Pathway map

[Reactions]
* Nitrite => Ammonia. Ammonia + 2 H2O + 6 Ferricytochrome c <=> Nitrite + 6 Ferrocytochrome c + 6 H+ (R05712, EC 1.7.2.2). Catalysed by nitrite reductase (cytochrome c-552): nrfA (BcellWH2_04867); cytochrome c nitrite reductase small subunit: nrfH (BcellWH2_04866).
